A KEGG organism pathway
Organism: Caloramator sp. Dgby_cultured_2 (Prokaryotes > Bacteria > Clostridia > Caloramator)
Genes are placed on KEGG's reference pathway by orthology. The organism may not use every step.

Reactions
* Daidzin => Daidzein. Daidzin + H2O <=> Daidzein + beta-D-Glucose (R13051, EC 3.2.1.21). Catalysed by beta-glucosidase: PWK10_01795.
* Genistin => Genistein. Genistin + H2O <=> Genistein + beta-D-Glucose (R13052, EC 3.2.1.21). Catalysed by beta-glucosidase: PWK10_01795.
* Isoquercitrin => Quercetin. Isoquercitrin + H2O <=> Quercetin + beta-D-Glucose (R13065, EC 3.2.1.21). Catalysed by beta-glucosidase: PWK10_01795.
* Naringenin 7-O-beta-D-glucoside => Naringenin. Naringenin 7-O-beta-D-glucoside + H2O <=> Naringenin + beta-D-Glucose (R13081, EC 3.2.1.21). Catalysed by beta-glucosidase: PWK10_01795.

This pathway is Degradation of flavonoids - Caloramator sp. Dgby_cultured_2.
KEGG pathway cald00946
Class: Metabolism > Biosynthesis of other secondary metabolites
